# Cardiolipin Biosynthesis CL(20:2(11Z,14Z)/22:5(7Z,10Z,13Z,16Z,19Z)/22:6(4Z,7Z,10Z,13Z,16Z,19Z)/18:1(9Z)) (SMP0254818)

Organism: Homo sapiens
Category: Metabolite Pathway / Metabolic

## Summary
Cardiolipin (CL) is an important component of the inner mitochondrial membrane where it constitutes about 20% of the total lipid composition. It is essential for the optimal function of numerous enzymes that are involved in mitochondrial energy metabolism (Wikipedia). Cardiolipin biosynthesis occurs mainly in the mitochondria, but there also exists an alternative synthesis route for CDP-diacylglycerol that takes place in the endoplasmic reticulum. This second route may supplement this pathway. All membrane-localized enzymes are coloured dark green in the image. First, dihydroxyacetone phosphate (or glycerone phosphate) from glycolysis is used by the cytosolic enzyme glycerol-3-phosphate dehydrogenase [NAD(+)] to synthesize sn-glycerol 3-phosphate. Second, the mitochondrial outer membrane enzyme glycerol-3-phosphate acyltransferase esterifies an acyl-group to the sn-1 position of sn-glycerol 3-phosphate to form 1-acyl-sn-glycerol 3-phosphate (lysophosphatidic acid or LPA). Third, the enzyme 1-acyl-sn-glycerol-3-phosphate acyltransferase converts LPA into phosphatidic acid (PA or 1,2-diacyl-sn-glycerol 3-phosphate) by esterifying an acyl-group to the sn-2 position of the glycerol backbone. PA is then transferred to the inner mitochondrial membrane to continue cardiolipin synthesis. Fourth, magnesium-dependent phosphatidate cytidylyltransferase catalyzes the conversion of PA into CDP-diacylglycerol. Fifth, CDP-diacylglycerol--glycerol-3-phosphate 3-phosphatidyltransferase synthesizes phosphatidylglycerophosphate (PGP). Sixth, phosphatidylglycerophosphatase and protein-tyrosine phosphatase dephosphorylates PGP to form phosphatidylglycerol (PG). Last, cardiolipin synthase catalyzes the synthesis of cardiolipin by transferring a phosphatidyl group from a second CDP-diacylglycerol to PG. It requires a divalent metal cation cofactor.

## Proteins
Glycerol-3-phosphate dehydrogenase [NAD(+)], cytoplasmic (GPD1, P21695); 1-Acyl-sn-glycerol-3-phosphate acyltransferase epsilon (AGPAT5, Q9NUQ2); Phosphatidate cytidylyltransferase 2 (CDS2, O95674); CDP-diacylglycerol--glycerol-3-phosphate 3-phosphatidyltransferase, mitochondrial (PGS1, Q32NB8); Phosphatidylglycerophosphatase and protein-tyrosine phosphatase 1 (PTPMT1, Q8WUK0); Cardiolipin synthase (CRLS1, Q9UJA2); Glycerol-3-phosphate acyltransferase

## Genes in the diagram
GPAM

## Metabolites
CDP-DG(22:6(4Z,7Z,10Z,13Z,16Z,19Z)/18:1(9Z)); Clupanodonoyl-CoA; Coenzyme A; Cytidine monophosphate; Cytidine triphosphate; Dihydroxyacetone phosphate; Eicosadienoyl-CoA; Glycerol 3-phosphate; Hydrogen Ion; LysoPA(20:2(11Z,14Z)/0:0); NAD; NADH; PA(20:2(11Z,14Z)/22:5(7Z,10Z,13Z,16Z,19Z)); PG(16:0/16:0); Phosphate; Pyrophosphate; Water

## Reactions among these elements
1. Dihydroxyacetone phosphate + NADH => Glycerol 3-phosphate + NAD; enzyme: Glycerol-3-phosphate dehydrogenase [NAD(+)], cytoplasmic (GPD1)
2. Eicosadienoyl-CoA + Glycerol 3-phosphate => Coenzyme A + LysoPA(20:2(11Z,14Z)/0:0); enzyme: Glycerol-3-phosphate acyltransferase (GPAM)
3. LysoPA(20:2(11Z,14Z)/0:0) + Clupanodonoyl-CoA => Coenzyme A + PA(20:2(11Z,14Z)/22:5(7Z,10Z,13Z,16Z,19Z)); enzyme: 1-Acyl-sn-glycerol-3-phosphate acyltransferase epsilon

## References
PMID 16678169, PMID 21173190, PMID 22409430, PMID 18238778, PMID 16460752, PMID 24549054, PMID 7772607, PMID 14702039, PMID 17974005